metaCycRxns (SysBioChalmers/RAVEN): L-lysine biosynthesis VI
Organism: an organism or community that the file does not name
7 reactions.

reaction | equation | compartment | EC | gene rule | PMID
ATP:L-aspartate 4-phosphotransferase | ATP + L-Aspartate => ADP + 4-Phospho-L-aspartate | several | 2.7.2.4 | - | -
L-Aspartate-4-semialdehyde:NADP+ oxidoreductase (phosphorylating) | L-Aspartate4-semialdehyde + NADP + Phosphate <=> 4-Phospho-L-aspartate + NADPH + H+ | several | 1.2.1.11 | - | -
L-Aspartate-4-semialdehyde hydro-lyase (adding pyruvate and | L-Aspartate4-semialdehyde + Pyruvate => (2S,4S)-4-Hydroxy-2,3,4,5-tetrahydrodipicolinate + H+ + H2O | several | 4.3.3.7 | - | 20503968
RXN-14014 | (2S,4S)-4-Hydroxy-2,3,4,5-tetrahydrodipicolinate + NADH-P-OR-NOP + H+ => tetrahydrodipicolinate + NAD(P)+ + H2O | several | 1.17.1.8 | - | 4378965
LL-2,6-diaminoheptanedioate:2-oxoglutarate aminotransferase | 2-Oxoglutarate + LL-2,6-Diaminopimelate <=> tetrahydrodipicolinate + L-Glutamate + H+ + H2O | several | 2.6.1.83 | - | -
LL-2,6-Diaminoheptanedioate 2-epimerase | LL-2,6-Diaminopimelate <=> meso-2,6-Diaminopimelate | several | 5.1.1.7 | - | -
meso-2,6-Diaminoheptanedioate carboxy-lyase | meso-2,6-Diaminopimelate + H+ => CO2 + L-Lysine | several | 4.1.1.20 | - | -